Path2Models BMID000000140469: Biosynthesis of siderophore group nonribosomal peptides
Organism: Synechocystis sp. PCC 6803
1 reaction and 2 genes.
The model assigns no subsystems; reactions are grouped by the KEGG pathway of their KEGG reaction, so a group may be only a fragment of its pathway. Arrows are two-way because the pipeline did not curate directions.

reaction | equation | compartment | EC | gene rule | PMID
MNXR3070_i: chorismate hydroxymutase | chorismate(2-) <-> isochorismate(2-) | intracellular | 5.4.4.2, 5.4.99.6 | slr0817 or MetaCyc_GJOT_1573_MONOMER | -

Genes: slr0817, MetaCyc_GJOT_1573_MONOMER